A KEGG organism pathway
Organism: Chlamydia muridarum Nigg3 CMUT3-5 (Prokaryotes > Bacteria > Chlamydiota > Chlamydia)
Projected from a reference pathway through KEGG orthologs, so not all of it need apply to this organism.

Reaction sequence 1 (genes listed for only part of it)
1. GTP => 2,5-Diamino-6-(5-phospho-D-ribosylamino)pyrimidin-4(3H)-one. GTP + 4 H2O <=> Formate + 2,5-Diamino-6-(5-phospho-D-ribosylamino)pyrimidin-4(3H)-one + 2 Orthophosphate (R00425, EC 3.5.4.25). Catalysed by 3,4-dihydroxy 2-butanone 4-phosphate synthase / GTP cyclohydrolase II: TAC_00555.
2. 2,5-Diamino-6-(5-phospho-D-ribosylamino)pyrimidin-4(3H)-one => Dihydroneopterin phosphate. 2,5-Diamino-6-(5-phospho-D-ribosylamino)pyrimidin-4(3H)-one <=> Dihydroneopterin phosphate + H2O (R11072, EC 4.2.1.160). Catalysed by 2,5-diamino-6-(5-phospho-D-ribosylamino)pyrimidin-4(3H)-one isomerase/dehydratase: TAC_03180.
3. Dihydroneopterin phosphate => 7,8-Dihydroneopterin. Reaction R04621. No gene is listed for this step.
4. 7,8-Dihydroneopterin => 6-(Hydroxymethyl)-7,8-dihydropterin. 7,8-Dihydroneopterin <=> Glycolaldehyde + 6-(Hydroxymethyl)-7,8-dihydropterin (R03504, EC 4.1.2.25). Catalysed by 7,8-dihydroneopterin aldolase/epimerase/oxygenase: TAC_04790.
5. 6-(Hydroxymethyl)-7,8-dihydropterin => 6-Hydroxymethyl-7,8-dihydropterin diphosphate. ATP + 6-(Hydroxymethyl)-7,8-dihydropterin <=> AMP + 6-Hydroxymethyl-7,8-dihydropterin diphosphate (R03503, EC 2.7.6.3). Catalysed by 2-amino-4-hydroxy-6-hydroxymethyldihydropteridine diphosphokinase / dihydropteroate synthase: TAC_04785.
6. From the product of step 4: 6-(Hydroxymethyl)-7,8-dihydropterin => Dihydropteroate. 6-(Hydroxymethyl)-7,8-dihydropterin + 4-Aminobenzoate <=> Dihydropteroate + H2O (R03066, EC 2.5.1.15). Catalysed by 2-amino-4-hydroxy-6-hydroxymethyldihydropteridine diphosphokinase / dihydropteroate synthase: TAC_04785.
7. From the product of step 5: 6-Hydroxymethyl-7,8-dihydropterin diphosphate => Dihydropteroate. 6-Hydroxymethyl-7,8-dihydropterin diphosphate + 4-Aminobenzoate <=> Diphosphate + Dihydropteroate (R03067, EC 2.5.1.15). Catalysed by 2-amino-4-hydroxy-6-hydroxymethyldihydropteridine diphosphokinase / dihydropteroate synthase: TAC_04785.
8. Dihydropteroate => Dihydrofolate. ATP + Dihydropteroate + L-Glutamate <=> ADP + Orthophosphate + Dihydrofolate (R02237, EC 6.3.2.12, 6.3.2.17). Catalysed by dihydrofolate synthase / folylpolyglutamate synthase: TAC_04775.
9. Dihydrofolate <=> Tetrahydrofolate. Tetrahydrofolate + NAD+ <=> Dihydrofolate + NADH + H+ (R00936, EC 1.5.1.3). Catalysed by dihydrofolate reductase: TAC_04780. Alternatively: Tetrahydrofolate + NADP+ <=> Dihydrofolate + NADPH + H+ (R00939, EC 1.5.1.3). Catalysed by dihydrofolate reductase: TAC_04780.

Further reactions
7,8-Dihydroneopterin => 7,8-Dihydroxanthopterin. 7,8-Dihydroneopterin + Oxygen <=> 7,8-Dihydroxanthopterin + Formate + Glycolaldehyde (R11037, EC 1.13.11.81). Catalysed by 7,8-dihydroneopterin aldolase/epimerase/oxygenase: TAC_04790.
7,8-Dihydroneopterin <=> 7,8-Dihydromonapterin (R11073, EC 5.1.99.8). Catalysed by 7,8-dihydroneopterin aldolase/epimerase/oxygenase: TAC_04790.
Dihydrofolate <=> Folate. Dihydrofolate + NAD+ <=> Folate + NADH + H+ (R02235, EC 1.5.1.3). Catalysed by dihydrofolate reductase: TAC_04780.
Folate => Tetrahydrofolate. Tetrahydrofolate + 2 NAD+ <=> Folate + 2 NADH + 2 H+ (R00937, EC 1.5.1.3). Catalysed by dihydrofolate reductase: TAC_04780.
Tetrahydrofolate <=> THF-L-glutamate. ATP + Tetrahydrofolate + L-Glutamate <=> ADP + Orthophosphate + THF-L-glutamate (R00942, EC 6.3.2.17). Catalysed by dihydrofolate synthase / folylpolyglutamate synthase: TAC_04775.
Folate => Tetrahydrofolate. Tetrahydrofolate + 2 NADP+ <=> Folate + 2 NADPH + 2 H+ (R00940, EC 1.5.1.3). Catalysed by dihydrofolate reductase: TAC_04780.
Dihydrofolate <=> Folate. Dihydrofolate + NADP+ <=> Folate + NADPH + H+ (R02236, EC 1.5.1.3). Catalysed by dihydrofolate reductase: TAC_04780.
7,8-Dihydrobiopterin => Tetrahydrobiopterin. Tetrahydrobiopterin + NADP+ <=> 7,8-Dihydrobiopterin + NADPH + H+ (R11765, EC 1.5.1.3). Catalysed by dihydrofolate reductase: TAC_04780.
THF-polyglutamate <=> THF-polyglutamate. ATP + THF-polyglutamate(n) + L-Glutamate <=> ADP + Orthophosphate + THF-polyglutamate(n+1) (R04241, EC 6.3.2.17). Catalysed by dihydrofolate synthase / folylpolyglutamate synthase: TAC_04775.

The pathway described above: Folate biosynthesis - Chlamydia muridarum Nigg3 CMUT3-5
KEGG pathway cmz00790
Class: Metabolism > Metabolism of cofactors and vitamins

Modules complete in this genome
Tetrahydrofolate biosynthesis, mediated by ribA and trpF, GTP => THF (M00840)
